A KEGG organism pathway
Organism: Haemophilus influenzae CGSHiCZ412602 (Prokaryotes > Bacteria > other Gammaproteobacteria > Haemophilus)
Genes are placed on KEGG's reference pathway by orthology. The organism may not use every step.

[Reactions]
- [Dihydrolipoyllysine-residue succinyltransferase] S-glutaryldihydrolipoyllysine => Glutaryl-CoA. Glutaryl-CoA + Enzyme N6-(dihydrolipoyl)lysine <=> CoA + [Dihydrolipoyllysine-residue succinyltransferase] S-glutaryldihydrolipoyllysine (R02571, EC 2.3.1.61). Catalysed by 2-oxoglutarate dehydrogenase E2 component (dihydrolipoamide succinyltransferase): H733_0823.
- Enzyme N6-(dihydrolipoyl)lysine => Enzyme N6-(lipoyl)lysine. Enzyme N6-(dihydrolipoyl)lysine + NAD+ <=> Enzyme N6-(lipoyl)lysine + NADH + H+ (R07618, EC 1.8.1.4). Catalysed by dihydrolipoyl dehydrogenase: H733_0850.

Name of this pathway: Lysine degradation - Haemophilus influenzae CGSHiCZ412602
KEGG pathway hia00310
Class: Metabolism > Amino acid metabolism
